Cardiolipin Biosynthesis CL(15:0/15:1(11Z)/15:1(11Z)/27:1(9Z)) (PW011500)

Organism: Saccharomyces cerevisiae S288C
Source: YMDB

Reactions of these enzymes among the pathway's metabolites
1. PA(15:0/15:1(11Z)) + Hydrogen Ion + Cytidine triphosphate => Pyrophosphate + CDP-DG(15:0/15:1(11Z)); enzyme: Phosphatidate cytidylyltransferase (CDS1), Phosphatidate cytidylyltransferase, mitochondrial (TAM41)
2. CDP-DG(15:0/15:1(11Z)) + Glycerol 3-phosphate => PGP(15:0/15:1(11Z)) + Hydrogen Ion + Cytidine monophosphate; enzyme: CDP-diacylglycerol--glycerol-3-phosphate 3-phosphatidyltransferase (PGS1)
3. PGP(15:0/15:1(11Z)) + Water => Phosphate + PG(15:0/15:1(11Z)); enzyme: Phosphatidylglycerophosphatase GEP4, mitochondrial (GEP4)
4. PG(15:0/15:1(11Z)) + CDP-DG(15:1(11Z)/27:1(9Z)) => Cytidine monophosphate + Hydrogen Ion + CL(15:0/15:1(11Z)/15:1(11Z)/27:1(9Z)); enzyme: Cardiolipin synthase (CRD1)
5. CL(15:0/15:1(11Z)/15:1(11Z)/27:1(9Z)) => 1-MLCL(0:0/16:0/16:0/16:0); enzyme: Cld1p (N1P9W4)
6. 2-MLCL(16:0/16:0/16:0/0:0) => CL(15:0/15:1(11Z)/15:1(11Z)/27:1(9Z)); enzyme: Taz1p (N1NWI7)

Proteins
Probable 1-acyl-sn-glycerol-3-phosphate acyltransferase (SLC1, YDL052C, P33333); Glycerol-3-phosphate O-acyltransferase 1 (GPT1, YBL011W, P32784); Glycerol-3-phosphate O-acyltransferase 2 (GPT2, YKR067W, P36148); Lysophospholipid acyltransferase (ALE1, YOR175C, Q08548); CDP-diacylglycerol--glycerol-3-phosphate 3-phosphatidyltransferase (PGS1, YCL004W, P25578); Phosphatidate cytidylyltransferase (CDS1, YBR029C, P38221); Cardiolipin synthase (CRD1, YDL142C, Q07560); Lipase 5 (TGL5, YOR081C, Q12043); Lipase 4 (TGL4, YKR089C, P36165); Phosphatidylglycerophosphatase GEP4, mitochondrial (GEP4, YHR100C, P38812); Taz1p (N1NWI7); Cld1p (N1P9W4); Mitochondrial distribution and morphology protein 35 (MDM35, YKL053C-A, O60200); Mitochondrial distribution and morphology protein 10 (MDM10, YAL010C, P18409); Maintenance of mitochondrial morphology protein 1 (MMM1, YLL006W, P41800); Mitochondrial distribution and morphology protein 34 (MDM34, YGL219C, P53083); Phosphatidate cytidylyltransferase, mitochondrial (TAM41, YGR046W, P53230); Protein UPS1, mitochondrial (UPS1, YLR193C, Q05776); Lysophosphatidic acid:oleoyl-CoA acyltransferase 1 (LOA1, YPR139C, Q06508); Mitochondrial distribution and morphology protein 12 (MDM12, YOL009C, Q92328)

Metabolites
Coenzyme A; Glycerol 3-phosphate; Pyrophosphate; LPA(16:0/0:0); Cytidine triphosphate; Palmityl-CoA; Dihydroxyacetone phosphate; Cytidine monophosphate; NADPH; NADP; hexadec-2-enoyl-CoA; palmitoyl-CoA; hydron; water; phosphate; PA(16:0/16:1(9Z)); CL(15:0/15:1(11Z)/15:1(11Z)/27:1(9Z)); 1-MLCL(0:0/16:0/16:0/16:0); 2-MLCL(16:0/16:0/16:0/0:0); CDP-DG(15:0/15:1(11Z)); CDP-DG(15:1(11Z)/27:1(9Z)); PA(15:0/15:1(11Z)); PGP(15:0/15:1(11Z)); PG(15:0/15:1(11Z)); Glycerone phosphate